A KEGG organism pathway
Organism: Burkholderia stagnalis (Prokaryotes > Bacteria > Betaproteobacteria > Burkholderia) (part 3 of 11)
Derived from the reference map by orthology, which does not show that the pathway is active here.

Reaction sequence 16
Step 8: 5-Methoxy-2-methyl-3-(all-trans-polyprenyl)benzene-1,4-diol <=> 3-Demethylubiquinol. 5-Methoxy-2-methyl-3-(all-trans-polyprenyl)benzene-1,4-diol + Reduced acceptor + Oxygen <=> 3-Demethylubiquinol + Acceptor + H2O (R12067, EC 1.14.99.60). Catalysed by 3-demethoxyubiquinol 3-hydroxylase: WT74_02690.
Step 9: 3-Demethylubiquinol <=> Ubiquinol. S-Adenosyl-L-methionine + 3-Demethylubiquinol <=> S-Adenosyl-L-homocysteine + Ubiquinol (R12657, EC 2.1.1.64). Catalysed by 2-polyprenyl-6-hydroxyphenyl methylase / 3-demethylubiquinone-9 3-methyltransferase: WT74_05180.

Reaction sequence 17
Step 1: ADP <=> dADP. dADP + Thioredoxin disulfide + H2O <=> Thioredoxin + ADP (R02017, EC 1.17.4.1). Catalysed by ribonucleoside-diphosphate reductase alpha chain: WT74_02915, WT74_26495, WT74_27080; ribonucleoside-diphosphate reductase beta chain: WT74_02920.
Step 2: dADP <=> dATP. ATP + dADP <=> ADP + dATP (R01137, EC 2.7.4.6). Catalysed by nucleoside-diphosphate kinase: WT74_09525.
Step 3: New starting compound: GDP <=> dGDP. dGDP + Thioredoxin disulfide + H2O <=> GDP + Thioredoxin (R02019, EC 1.17.4.1). Catalysed by ribonucleoside-diphosphate reductase alpha chain: WT74_02915, WT74_26495, WT74_27080; ribonucleoside-diphosphate reductase beta chain: WT74_02920.
Step 4: dGDP <=> dGTP. ATP + dGDP <=> ADP + dGTP (R01857, EC 2.7.4.6). Catalysed by nucleoside-diphosphate kinase: WT74_09525.
Step 5: New starting compound: CDP <=> dCDP. dCDP + Thioredoxin disulfide + H2O <=> Thioredoxin + CDP (R02024, EC 1.17.4.1). Catalysed by ribonucleoside-diphosphate reductase alpha chain: WT74_02915, WT74_26495, WT74_27080; ribonucleoside-diphosphate reductase beta chain: WT74_02920.
Step 6: dCDP <=> dCTP. ATP + dCDP <=> ADP + dCTP (R02326, EC 2.7.4.6). Catalysed by nucleoside-diphosphate kinase: WT74_09525.
Step 7: New starting compound: UDP <=> dUDP. dUDP + Thioredoxin disulfide + H2O <=> Thioredoxin + UDP (R02018, EC 1.17.4.1). Catalysed by ribonucleoside-diphosphate reductase alpha chain: WT74_02915, WT74_26495, WT74_27080; ribonucleoside-diphosphate reductase beta chain: WT74_02920.
Step 8: dUDP <=> dUTP. ATP + dUDP <=> ADP + dUTP (R02331, EC 2.7.4.6). Catalysed by nucleoside-diphosphate kinase: WT74_09525.

Reaction sequence 18
Step 1: L-Aspartate <=> Iminoaspartate. L-Aspartate + Oxygen <=> Iminoaspartate + Hydrogen peroxide (R00481, EC 1.4.3.16). Catalysed by L-aspartate oxidase: WT74_13370. Alternatively: L-Aspartate + NAD+ <=> Iminoaspartate + NADH + H+ (R07410, EC 1.4.1.21). Catalysed by aspartate dehydrogenase: WT74_28390. Alternatively: L-Aspartate + NADP+ <=> Iminoaspartate + NADPH + H+ (R07407, EC 1.4.1.21). Catalysed by aspartate dehydrogenase: WT74_28390.
Step 2: Iminoaspartate <=> Quinolinate. Quinolinate + 2 H2O + Orthophosphate <=> Iminoaspartate + Glycerone phosphate (R04292, EC 2.5.1.72). Catalysed by quinolinate synthase: WT74_13380.
Step 3: Quinolinate <=> Nicotinate D-ribonucleotide. Nicotinate D-ribonucleotide + Diphosphate + CO2 <=> Quinolinate + 5-Phospho-alpha-D-ribose 1-diphosphate (R03348, EC 2.4.2.19). Catalysed by nicotinate-nucleotide pyrophosphorylase (carboxylating): WT74_13375.
Step 4: Nicotinate D-ribonucleotide <=> Deamino-NAD+. ATP + Nicotinate D-ribonucleotide <=> Diphosphate + Deamino-NAD+ (R03005, EC 2.7.7.1, 2.7.7.18). Catalysed by nicotinate-nucleotide adenylyltransferase: WT74_12145; bifunctional NMN adenylyltransferase/nudix hydrolase: WT74_29580.
Step 5: Deamino-NAD+ <=> NAD+. ATP + Deamino-NAD+ + Ammonia <=> AMP + Diphosphate + NAD+ (R00189, EC 6.3.1.5). Catalysed by NAD+ synthase: WT74_31260. Alternatively: ATP + Deamino-NAD+ + L-Glutamine + H2O <=> AMP + Diphosphate + NAD+ + L-Glutamate (R00257, EC 6.3.5.1). Catalysed by NAD+ synthase (glutamine-hydrolysing): WT74_12930.

Reaction sequence 19
Step 1: Benzoate <=> (1R,6S)-1,6-Dihydroxycyclohexa-2,4-diene-1-carboxylate. Benzoate + NADH + H+ + Oxygen <=> (1R,6S)-1,6-Dihydroxycyclohexa-2,4-diene-1-carboxylate + NAD+ (R05621, EC 1.14.12.10). Catalysed by benzoate/toluate 1,2-dioxygenase subunit alpha: WT74_22625; benzoate/toluate 1,2-dioxygenase subunit beta: WT74_22620; benzoate/toluate 1,2-dioxygenase reductase component: WT74_22615.
Step 2: (1R,6S)-1,6-Dihydroxycyclohexa-2,4-diene-1-carboxylate <=> Catechol. (1R,6S)-1,6-Dihydroxycyclohexa-2,4-diene-1-carboxylate + NAD+ <=> Catechol + NADH + CO2 + H+ (R00813, EC 1.3.1.25). Catalysed by dihydroxycyclohexadiene carboxylate dehydrogenase: benD (WT74_22610).
Step 3: New starting compound: Toluate <=> cis-1,2-Dihydroxy-4-methylcyclohexa-3,5-diene-1-carboxylate. Toluate + Oxygen + NADH + H+ <=> cis-1,2-Dihydroxy-4-methylcyclohexa-3,5-diene-1-carboxylate + NAD+ (R05290, EC 1.14.12.-). Catalysed by benzoate/toluate 1,2-dioxygenase subunit alpha: WT74_22625; benzoate/toluate 1,2-dioxygenase subunit beta: WT74_22620; benzoate/toluate 1,2-dioxygenase reductase component: WT74_22615.
Step 4: cis-1,2-Dihydroxy-4-methylcyclohexa-3,5-diene-1-carboxylate <=> 4-Methylcatechol. cis-1,2-Dihydroxy-4-methylcyclohexa-3,5-diene-1-carboxylate + NAD+ <=> 4-Methylcatechol + CO2 + NADH + H+ (R05292, EC 1.3.1.67). Catalysed by dihydroxycyclohexadiene carboxylate dehydrogenase: benD.
Step 5: New starting compound: o-Toluate <=> 1,2-Dihydroxy-6-methylcyclohexa-3,5-dienecarboxylate. o-Toluate + Oxygen + NADH + H+ <=> 1,2-Dihydroxy-6-methylcyclohexa-3,5-dienecarboxylate + NAD+ (R05428, EC 1.14.12.-). Catalysed by benzoate/toluate 1,2-dioxygenase subunit alpha: WT74_22625; benzoate/toluate 1,2-dioxygenase subunit beta: WT74_22620; benzoate/toluate 1,2-dioxygenase reductase component: WT74_22615.
Step 6: 1,2-Dihydroxy-6-methylcyclohexa-3,5-dienecarboxylate <=> 2,3-Dihydroxytoluene. 1,2-Dihydroxy-6-methylcyclohexa-3,5-dienecarboxylate + NAD+ <=> 2,3-Dihydroxytoluene + NADH + CO2 + H+ (R05314, EC 1.3.1.68). Catalysed by dihydroxycyclohexadiene carboxylate dehydrogenase: benD.
Step 7: New starting compound: m-Methylbenzoate <=> 1,6-Dihydroxy-5-methylcyclohexa-2,4-dienecarboxylate. m-Methylbenzoate + NADH + Oxygen + H+ <=> 1,6-Dihydroxy-5-methylcyclohexa-2,4-dienecarboxylate + NAD+ (R05665, EC 1.14.12.-). Catalysed by benzoate/toluate 1,2-dioxygenase subunit alpha: WT74_22625; benzoate/toluate 1,2-dioxygenase subunit beta: WT74_22620; benzoate/toluate 1,2-dioxygenase reductase component: WT74_22615.
Step 8: 1,6-Dihydroxy-5-methylcyclohexa-2,4-dienecarboxylate <=> 2,3-Dihydroxytoluene. 1,6-Dihydroxy-5-methylcyclohexa-2,4-dienecarboxylate + NAD+ <=> 2,3-Dihydroxytoluene + CO2 + NADH + H+ (R05309, EC 1.3.1.-). Catalysed by dihydroxycyclohexadiene carboxylate dehydrogenase: benD.

Reaction sequence 20
Step 1: GTP <=> Formamidopyrimidine nucleoside triphosphate. Reaction R00428 (WT74_20575, WT74_23740), as in step 1 of reaction sequence 4.
Step 2: Formamidopyrimidine nucleoside triphosphate <=> 2,5-Diaminopyrimidine nucleoside triphosphate. Reaction R05046 (WT74_20575, WT74_23740), as in step 2 of reaction sequence 4.
Step 3: 2,5-Diaminopyrimidine nucleoside triphosphate <=> 2,5-Diamino-6-(5'-triphosphoryl-3',4'-trihydroxy-2'-oxopentyl)-amino-4-oxopyrimidine. Reaction R05048 (WT74_20575, WT74_23740), as in step 3 of reaction sequence 4.
Step 4: 2,5-Diamino-6-(5'-triphosphoryl-3',4'-trihydroxy-2'-oxopentyl)-amino-4-oxopyrimidine <=> 7,8-Dihydroneopterin 3'-triphosphate. Reaction R04639 (WT74_20575, WT74_23740), as in step 4 of reaction sequence 4.
Step 5: 7,8-Dihydroneopterin 3'-triphosphate <=> 6-Carboxy-5,6,7,8-tetrahydropterin. 7,8-Dihydroneopterin 3'-triphosphate + H2O <=> 6-Carboxy-5,6,7,8-tetrahydropterin + Acetaldehyde + Triphosphate (R09959, EC 4.1.2.50). Catalysed by 6-pyruvoyltetrahydropterin/6-carboxytetrahydropterin synthase: WT74_16430.
Step 6: 6-Carboxy-5,6,7,8-tetrahydropterin <=> 7-Carboxy-7-carbaguanine. 6-Carboxy-5,6,7,8-tetrahydropterin <=> 7-Carboxy-7-carbaguanine + Ammonia (R10002, EC 4.3.99.3). Catalysed by 7-carboxy-7-deazaguanine synthase: WT74_16435.
Step 7: 7-Carboxy-7-carbaguanine <=> 7-Cyano-7-carbaguanine. 2 ATP + Ammonia + 7-Carboxy-7-carbaguanine <=> 2 AMP + 2 Diphosphate + 7-Cyano-7-carbaguanine (R09978, EC 6.3.4.20). Catalysed by 7-cyano-7-deazaguanine synthase: WT74_16440.
Step 8: 7-Cyano-7-carbaguanine <=> 7-Aminomethyl-7-carbaguanine. 7-Aminomethyl-7-carbaguanine + 2 NADP+ <=> 7-Cyano-7-carbaguanine + 2 NADPH + 2 H+ (R07605, EC 1.7.1.13). Catalysed by 7-cyano-7-deazaguanine reductase: WT74_03810, WT74_14500.

Reaction sequence 21
Step 1: Phosphoenolpyruvate + D-Erythrose 4-phosphate <=> 2-Dehydro-3-deoxy-D-arabino-heptonate 7-phosphate. Phosphoenolpyruvate + D-Erythrose 4-phosphate + H2O <=> 2-Dehydro-3-deoxy-D-arabino-heptonate 7-phosphate + Orthophosphate (R01826, EC 2.5.1.54). Catalysed by 3-deoxy-7-phosphoheptulonate synthase: WT74_03595, WT74_07890, WT74_32515.
Step 2: 2-Dehydro-3-deoxy-D-arabino-heptonate 7-phosphate <=> 3-Dehydroquinate. 2-Dehydro-3-deoxy-D-arabino-heptonate 7-phosphate <=> 3-Dehydroquinate + Orthophosphate (R03083, EC 4.2.3.4). Catalysed by 3-dehydroquinate synthase: WT74_01950.
Step 3: 3-Dehydroquinate <=> 3-Dehydroshikimate. 3-Dehydroquinate <=> 3-Dehydroshikimate + H2O (R03084, EC 4.2.1.10). Catalysed by 3-dehydroquinate dehydratase II: WT74_02975, WT74_19060, WT74_31395.
Step 4: 3-Dehydroshikimate <=> Shikimate. Shikimate + NADP+ <=> 3-Dehydroshikimate + NADPH + H+ (R02413, EC 1.1.1.25). Catalysed by shikimate dehydrogenase: aroE (WT74_03005), aroE (WT74_19055).
Step 5: Shikimate <=> Shikimate 3-phosphate. ATP + Shikimate <=> ADP + Shikimate 3-phosphate (R02412, EC 2.7.1.71). Catalysed by shikimate kinase: WT74_01945.
Step 6: Shikimate 3-phosphate <=> 5-O-(1-Carboxyvinyl)-3-phosphoshikimate. Phosphoenolpyruvate + Shikimate 3-phosphate <=> Orthophosphate + 5-O-(1-Carboxyvinyl)-3-phosphoshikimate (R03460, EC 2.5.1.19). Catalysed by 3-phosphoshikimate 1-carboxyvinyltransferase: WT74_05215.
Step 7: 5-O-(1-Carboxyvinyl)-3-phosphoshikimate <=> Chorismate. 5-O-(1-Carboxyvinyl)-3-phosphoshikimate <=> Chorismate + Orthophosphate (R01714, EC 4.2.3.5). Catalysed by chorismate synthase: WT74_07360.

Reaction sequence 22
Step 1: Betaine <=> N,N-Dimethylglycine. Betaine + NADH + H+ + Oxygen <=> N,N-Dimethylglycine + NAD+ + Formaldehyde + H2O (R13016, EC 1.14.13.251). Catalysed by glycine betaine monooxygenase A: WT74_30420; glycine betaine monooxygenase B: WT74_30415.
Step 2: N,N-Dimethylglycine <=> Sarcosine. N,N-Dimethylglycine + 2 Oxidized ferredoxin + H2O <=> Sarcosine + Formaldehyde + 2 Reduced ferredoxin + 2 H+ (R13028, EC 1.5.7.3). Catalysed by N,N-dimethylglycine/sarcosine dehydrogenase: WT74_30440; N,N-dimethylglycine/sarcosine dehydrogenase ferredoxin subunit: WT74_30435; N,N-dimethylglycine/sarcosine catabolism electron transfer flavoprotein subunit alpha: WT74_30430; N,N-dimethylglycine/sarcosine catabolism electron transfer flavoprotein subunit beta: WT74_30425.
Step 3: Sarcosine <=> Glycine. Sarcosine + H2O + Oxygen <=> Glycine + Formaldehyde + Hydrogen peroxide (R00610, EC 1.5.3.1). Catalysed by sarcosine oxidase, subunit alpha: WT74_30755; sarcosine oxidase, subunit beta: WT74_30765; sarcosine oxidase, subunit delta: WT74_30760; sarcosine oxidase, subunit gamma: WT74_30750. Alternatively: Sarcosine + Tetrahydrofolate + Oxygen <=> Glycine + 5,10-Methylenetetrahydrofolate + Hydrogen peroxide (R12967, EC 1.5.3.24). Catalysed by sarcosine oxidase, subunit alpha: WT74_30755; sarcosine oxidase, subunit beta: WT74_30765; sarcosine oxidase, subunit delta: WT74_30760; sarcosine oxidase, subunit gamma: WT74_30750. Alternatively: Sarcosine + 2 Oxidized ferredoxin + H2O <=> Glycine + Formaldehyde + 2 Reduced ferredoxin + 2 H+ (R13029, EC 1.5.7.3). Catalysed by N,N-dimethylglycine/sarcosine dehydrogenase: WT74_30440; N,N-dimethylglycine/sarcosine dehydrogenase ferredoxin subunit: WT74_30435; N,N-dimethylglycine/sarcosine catabolism electron transfer flavoprotein subunit alpha: WT74_30430; N,N-dimethylglycine/sarcosine catabolism electron transfer flavoprotein subunit beta: WT74_30425.
Step 4: Glycine <=> L-Serine. 5,10-Methylenetetrahydrofolate + Glycine + H2O <=> Tetrahydrofolate + L-Serine (R00945, EC 2.1.2.1). Catalysed by glycine hydroxymethyltransferase: glyA (WT74_03920), glyA (WT74_30455).
Step 5: L-Serine <=> Pyruvate. L-Serine <=> Pyruvate + Ammonia (R00220, EC 4.3.1.17, 4.3.1.19). Catalysed by L-serine dehydratase: WT74_00840, WT74_30770; threonine dehydratase: WT74_10200, WT74_14495; L-serine/L-threonine ammonia-lyase: WT74_06480.

Reaction sequence 23
Step 1: D-Fructose 6-phosphate <=> D-Glucosamine 6-phosphate. L-Glutamine + D-Fructose 6-phosphate <=> L-Glutamate + D-Glucosamine 6-phosphate (R00768, EC 2.6.1.16). Catalysed by glutamine---fructose-6-phosphate transaminase (isomerizing): WT74_00230, WT74_14960, WT74_15735, WT74_21630, WT74_24920.
Step 2: D-Glucosamine 6-phosphate <=> alpha-D-Glucosamine 1-phosphate. alpha-D-Glucosamine 1-phosphate <=> D-Glucosamine 6-phosphate (R02060, EC 5.4.2.10). Catalysed by phosphoglucosamine mutase: glmM (WT74_06675).
Step 3: alpha-D-Glucosamine 1-phosphate <=> N-Acetyl-alpha-D-glucosamine 1-phosphate. Acetyl-CoA + alpha-D-Glucosamine 1-phosphate <=> CoA + N-Acetyl-alpha-D-glucosamine 1-phosphate (R05332, EC 2.3.1.157). Catalysed by bifunctional UDP-N-acetylglucosamine pyrophosphorylase / glucosamine-1-phosphate N-acetyltransferase: glmU (WT74_15730).
Step 4: N-Acetyl-alpha-D-glucosamine 1-phosphate <=> UDP-N-acetyl-alpha-D-glucosamine. UTP + N-Acetyl-alpha-D-glucosamine 1-phosphate <=> Diphosphate + UDP-N-acetyl-alpha-D-glucosamine (R00416, EC 2.7.7.23). Catalysed by bifunctional UDP-N-acetylglucosamine pyrophosphorylase / glucosamine-1-phosphate N-acetyltransferase: glmU.
Step 5: UDP-N-acetyl-alpha-D-glucosamine <=> UDP-N-acetyl-3-(1-carboxyvinyl)-D-glucosamine. Phosphoenolpyruvate + UDP-N-acetyl-alpha-D-glucosamine <=> UDP-N-acetyl-3-(1-carboxyvinyl)-D-glucosamine + Orthophosphate (R00660, EC 2.5.1.7). Catalysed by UDP-N-acetylglucosamine 1-carboxyvinyltransferase: WT74_02090, WT74_26385.
Step 6: UDP-N-acetyl-3-(1-carboxyvinyl)-D-glucosamine <=> UDP-N-acetylmuramate. UDP-N-acetylmuramate + NAD+ <=> UDP-N-acetyl-3-(1-carboxyvinyl)-D-glucosamine + NADH + H+ (R03191, EC 1.3.1.98). Catalysed by UDP-N-acetylmuramate dehydrogenase: WT74_13620. Alternatively: UDP-N-acetylmuramate + NADP+ <=> UDP-N-acetyl-3-(1-carboxyvinyl)-D-glucosamine + NADPH + H+ (R03192, EC 1.3.1.98). Catalysed by UDP-N-acetylmuramate dehydrogenase: WT74_13620.

Reaction sequence 24
Step 1: Chorismate <=> Anthranilate. Chorismate + Ammonia <=> Anthranilate + Pyruvate + H2O (R00985, EC 4.1.3.27). Catalysed by anthranilate synthase component I: WT74_02595; anthranilate synthase component II: WT74_02590. Alternatively: Chorismate + L-Glutamine <=> Anthranilate + Pyruvate + L-Glutamate (R00986, EC 4.1.3.27). Catalysed by anthranilate synthase component I: WT74_02595; anthranilate synthase component II: WT74_02590.
Step 2: Anthranilate <=> N-(5-Phospho-D-ribosyl)anthranilate. N-(5-Phospho-D-ribosyl)anthranilate + Diphosphate <=> Anthranilate + 5-Phospho-alpha-D-ribose 1-diphosphate (R01073, EC 2.4.2.18). Catalysed by anthranilate phosphoribosyltransferase: trpD (WT74_02585).
Step 3: N-(5-Phospho-D-ribosyl)anthranilate <=> 1-(2-Carboxyphenylamino)-1-deoxy-D-ribulose 5-phosphate (R03509, EC 5.3.1.24). Catalysed by phosphoribosylanthranilate isomerase: WT74_24230.
Step 4: 1-(2-Carboxyphenylamino)-1-deoxy-D-ribulose 5-phosphate <=> Indoleglycerol phosphate. 1-(2-Carboxyphenylamino)-1-deoxy-D-ribulose 5-phosphate <=> Indoleglycerol phosphate + CO2 + H2O (R03508, EC 4.1.1.48). Catalysed by indole-3-glycerol phosphate synthase: trpC (WT74_02580).
Step 5: Indoleglycerol phosphate <=> L-Tryptophan. L-Serine + Indoleglycerol phosphate <=> L-Tryptophan + D-Glyceraldehyde 3-phosphate + H2O (R02722, EC 4.2.1.20). Catalysed by tryptophan synthase alpha chain: WT74_24245; tryptophan synthase beta chain: WT74_24235.

Reaction sequence 25
Step 1: L-Glutamate <=> N-Acetyl-L-glutamate. Acetyl-CoA + L-Glutamate <=> CoA + N-Acetyl-L-glutamate (R00259, EC 2.3.1.1). Catalysed by glutamate N-acetyltransferase / amino-acid N-acetyltransferase: argJ (WT74_02790); amino-acid N-acetyltransferase: WT74_11260.
Step 2: N-Acetyl-L-glutamate <=> N-Acetyl-L-glutamate 5-phosphate. ATP + N-Acetyl-L-glutamate <=> ADP + N-Acetyl-L-glutamate 5-phosphate (R02649, EC 2.7.2.8). Catalysed by acetylglutamate kinase: WT74_16315, WT74_30800.
Step 3: N-Acetyl-L-glutamate 5-phosphate <=> N-Acetyl-L-glutamate 5-semialdehyde. N-Acetyl-L-glutamate 5-semialdehyde + Orthophosphate + NADP+ <=> N-Acetyl-L-glutamate 5-phosphate + NADPH + H+ (R03443, EC 1.2.1.38). Catalysed by N-acetyl-gamma-glutamyl-phosphate reductase: WT74_01510, WT74_21130.
Step 4: N-Acetyl-L-glutamate 5-semialdehyde <=> N-Acetylornithine. N-Acetylornithine + 2-Oxoglutarate <=> N-Acetyl-L-glutamate 5-semialdehyde + L-Glutamate (R02283, EC 2.6.1.11). Catalysed by acetylornithine/N-succinyldiaminopimelate aminotransferase: argD.
Step 5: N-Acetylornithine <=> L-Ornithine. N-Acetylornithine + H2O <=> Acetate + L-Ornithine (R00669, EC 3.5.1.16). Catalysed by acetylornithine deacetylase: WT74_10195. Alternatively: N-Acetylornithine + L-Glutamate <=> L-Ornithine + N-Acetyl-L-glutamate (R02282, EC 2.3.1.35). Catalysed by glutamate N-acetyltransferase / amino-acid N-acetyltransferase: argJ.

Reaction sequence 26
Step 1: Uracil <=> 5,6-Dihydrouracil. 5,6-Dihydrouracil + NAD+ <=> Uracil + NADH + H+ (R00977, EC 1.3.1.1). Catalysed by dihydropyrimidine dehydrogenase (NAD+) subunit PreT: WT74_17370; dihydropyrimidine dehydrogenase (NAD+) subunit PreA: WT74_17365.
Step 2: 5,6-Dihydrouracil <=> 3-Ureidopropionate. 5,6-Dihydrouracil + H2O <=> 3-Ureidopropionate (R02269, EC 3.5.2.2). Catalysed by dihydropyrimidinase: WT74_17355.
Step 3: 3-Ureidopropionate <=> beta-Alanine. 3-Ureidopropionate + H2O <=> beta-Alanine + CO2 + Ammonia (R00905, EC 3.5.1.6). Catalysed by beta-ureidopropionase / N-carbamoyl-L-amino-acid hydrolase: WT74_06460, WT74_17375, WT74_24910.
Step 4: New starting compound: Thymine <=> (R)-5,6-Dihydrothymine. (R)-5,6-Dihydrothymine + NAD+ <=> Thymine + NADH + H+ (R11026, EC 1.3.1.1). Catalysed by dihydropyrimidine dehydrogenase (NAD+) subunit PreT: WT74_17370; dihydropyrimidine dehydrogenase (NAD+) subunit PreA: WT74_17365.
Step 5: (R)-5,6-Dihydrothymine <=> (R)-3-Ureidoisobutyrate. (R)-5,6-Dihydrothymine + H2O <=> (R)-3-Ureidoisobutyrate (R03055, EC 3.5.2.2). Catalysed by dihydropyrimidinase: WT74_17355.
Step 6: (R)-3-Ureidoisobutyrate <=> (R)-3-Amino-2-methylpropanoate. (R)-3-Ureidoisobutyrate + H2O <=> (R)-3-Amino-2-methylpropanoate + CO2 + Ammonia (R04666, EC 3.5.1.6). Catalysed by beta-ureidopropionase / N-carbamoyl-L-amino-acid hydrolase: WT74_06460, WT74_17375, WT74_24910.

Reaction sequence 27
Step 1: Acetyl-CoA + Oxaloacetate <=> Citrate. Reaction R00351 (WT74_13520, gltA, WT74_32250), as in step 1 of reaction sequence 3.
Step 2: Citrate <=> cis-Aconitate. Reaction R01325 (acnA, WT74_27475, WT74_30870), as in step 2 of reaction sequence 3.
Step 3: cis-Aconitate <=> Isocitrate. Reaction R01900 (acnA, WT74_27475, WT74_30870), as in step 2 of reaction sequence 3.
Step 4: Isocitrate <=> Glyoxylate. Isocitrate <=> Succinate + Glyoxylate (R00479, EC 4.1.3.1). Catalysed by isocitrate/methylisocitrate lyase: WT74_08775, WT74_10665.
Step 5: Acetyl-CoA + Glyoxylate <=> (S)-Malate. (S)-Malate + CoA <=> Acetyl-CoA + H2O + Glyoxylate (R00472, EC 2.3.3.9). Catalysed by malate synthase: WT74_10685, WT74_32815.
Step 6: (S)-Malate <=> Oxaloacetate. Reaction R00342 (WT74_23990), as in step 10 of reaction sequence 3.

Reaction sequence 28
Step 1: L-Aspartate <=> 4-Phospho-L-aspartate. Reaction R00480 (WT74_10845), as in step 1 of reaction sequence 11.
Step 2: 4-Phospho-L-aspartate <=> L-Aspartate 4-semialdehyde. Reaction R02291 (WT74_24210), as in step 2 of reaction sequence 11.
Step 3: L-Aspartate 4-semialdehyde <=> L-Homoserine. L-Homoserine + NAD+ <=> L-Aspartate 4-semialdehyde + NADH + H+ (R01773, EC 1.1.1.3). Catalysed by homoserine dehydrogenase: WT74_09705, WT74_26805. Alternatively: L-Homoserine + NADP+ <=> L-Aspartate 4-semialdehyde + NADPH + H+ (R01775, EC 1.1.1.3). Catalysed by homoserine dehydrogenase: WT74_09705, WT74_26805.
Step 4: L-Homoserine <=> O-Phospho-L-homoserine. ATP + L-Homoserine <=> ADP + O-Phospho-L-homoserine (R01771, EC 2.7.1.39). Catalysed by homoserine kinase type II: WT74_23675.
Step 5: O-Phospho-L-homoserine <=> L-Threonine. O-Phospho-L-homoserine + H2O <=> L-Threonine + Orthophosphate (R01466, EC 4.2.3.1). Catalysed by threonine synthase: WT74_09700.

Reaction sequence 29
Step 1: Nicotinate <=> 6-Hydroxynicotinate. Nicotinate + H2O + 2 Ferricytochrome <=> 6-Hydroxynicotinate + 2 Ferrocytochrome + 2 H+ (R09473, EC 1.17.2.1). Catalysed by nicotinate dehydrogenase subunit A: WT74_19670, WT74_20845; nicotinate dehydrogenase subunit B: WT74_19675, WT74_20815, WT74_20850.
Step 2: 6-Hydroxynicotinate <=> 2,5-Dihydroxypyridine. 6-Hydroxynicotinate + NADH + Oxygen + H+ <=> 2,5-Dihydroxypyridine + NAD+ + CO2 + H2O (R08764, EC 1.14.13.114). Catalysed by 6-hydroxynicotinate 3-monooxygenase: WT74_20840.
Step 3: 2,5-Dihydroxypyridine <=> N-Formylmaleamic acid. 2,5-Dihydroxypyridine + Oxygen <=> N-Formylmaleamic acid (R09125, EC 1.13.11.9). Catalysed by 2,5-dihydroxypyridine 5,6-dioxygenase: WT74_20825.
Step 4: N-Formylmaleamic acid <=> Maleamate. N-Formylmaleamic acid + H2O <=> Maleamate + Formate (R09126, EC 3.5.1.106). Catalysed by N-formylmaleamate deformylase: WT74_20830.
Step 5: Maleamate <=> Maleic acid. Maleic acid + Ammonia <=> Maleamate + H2O (R03540, EC 3.5.1.107). Catalysed by maleamate amidohydrolase: WT74_20820.
Step 6: Maleic acid <=> Fumarate (R01087, EC 5.2.1.1). Catalysed by maleate isomerase: WT74_17090, WT74_20835.

Reaction sequence 30
Step 1: UDP <=> dUDP. Reaction R02018 (WT74_02915, WT74_26495, WT74_27080, WT74_02920), as in step 7 of reaction sequence 17.
Step 2: dUDP <=> dUTP. Reaction R02331 (WT74_09525), as in step 8 of reaction sequence 17.
Step 3: dUTP <=> dUMP. dUTP + H2O <=> dUMP + Diphosphate (R02100, EC 3.6.1.23). Catalysed by dUTP diphosphatase: WT74_13425.
Step 4: dUMP <=> dTMP. dUMP + 5,10-Methylenetetrahydrofolate <=> Dihydrofolate + dTMP (R02101, EC 2.1.1.45). Catalysed by thymidylate synthase: thyA (WT74_05455).
Step 5: dTMP <=> dTDP. ATP + dTMP <=> ADP + dTDP (R02094, EC 2.7.4.9). Catalysed by dTMP kinase: tmk (WT74_09900).
Step 6: dTDP <=> dTTP. ATP + dTDP <=> ADP + dTTP (R02093, EC 2.7.4.6). Catalysed by nucleoside-diphosphate kinase: WT74_09525.

Reaction sequence 31 (genes listed for only part of it)
Step 1: AMP <=> IMP. Reaction R00181. No gene is listed for this step.
Step 2: IMP <=> Inosine. IMP + H2O <=> Inosine + Orthophosphate (R01126, EC 3.1.3.5). Catalysed by 5'/3'-nucleotidase: WT74_09565, WT74_21305.
Step 3: From the substrate of step 1: AMP <=> Adenosine. AMP + H2O <=> Adenosine + Orthophosphate (R00183, EC 3.1.3.5). Catalysed by 5'/3'-nucleotidase: WT74_09565, WT74_21305.
Step 4: Adenosine <=> Inosine. Adenosine + H2O <=> Inosine + Ammonia (R01560, EC 3.5.4.4). Catalysed by purine-nucleoside/S-methyl-5'-thioadenosine phosphorylase / adenosine deaminase: WT74_09400.
Step 5: Inosine <=> Hypoxanthine. Inosine + Orthophosphate <=> Hypoxanthine + alpha-D-Ribose 1-phosphate (R01863, EC 2.4.2.1). Catalysed by purine-nucleoside/S-methyl-5'-thioadenosine phosphorylase / adenosine deaminase: WT74_09400; purine/pyrimidine-nucleoside phosphorylase: WT74_27700.
Step 6: Hypoxanthine <=> Xanthine. Hypoxanthine + NAD+ + H2O <=> Xanthine + NADH + H+ (R01768, EC 1.17.1.4). Catalysed by xanthine dehydrogenase small subunit: WT74_04075; xanthine dehydrogenase large subunit: WT74_04080.
Step 7: Xanthine <=> Urate. Xanthine + NAD+ + H2O <=> Urate + NADH + H+ (R02103, EC 1.17.1.4). Catalysed by xanthine dehydrogenase small subunit: WT74_04075; xanthine dehydrogenase large subunit: WT74_04080.

Reaction sequence 32
Step 1: IMP <=> Xanthosine 5'-phosphate. IMP + NAD+ + H2O <=> Xanthosine 5'-phosphate + NADH + H+ (R01130, EC 1.1.1.205). Catalysed by IMP dehydrogenase: WT74_10385.
Step 2: Xanthosine 5'-phosphate <=> GMP. ATP + Xanthosine 5'-phosphate + Ammonia <=> AMP + Diphosphate + GMP (R01230, EC 6.3.5.2). Catalysed by GMP synthase (glutamine-hydrolysing): WT74_00505, guaA (WT74_10375). Alternatively: ATP + Xanthosine 5'-phosphate + L-Glutamine + H2O <=> AMP + Diphosphate + GMP + L-Glutamate (R01231, EC 6.3.5.2). Catalysed by GMP synthase (glutamine-hydrolysing): WT74_00505, guaA.
Step 3: GMP <=> GDP. ATP + GMP <=> ADP + GDP (R00332, EC 2.7.4.8). Catalysed by guanylate kinase: WT74_04890.
Step 4: GDP <=> GTP. ATP + GDP <=> ADP + GTP (R00330, EC 2.7.4.6). Catalysed by nucleoside-diphosphate kinase: WT74_09525.

Reaction sequence 33
Step 1: UMP <=> UDP. ATP + UMP <=> ADP + UDP (R00158, EC 2.7.4.22). Catalysed by uridylate kinase: WT74_10515.
Step 2: UDP <=> UTP. ATP + UDP <=> ADP + UTP (R00156, EC 2.7.4.6). Catalysed by nucleoside-diphosphate kinase: WT74_09525.
Step 3: UTP <=> CTP. ATP + UTP + Ammonia <=> ADP + Orthophosphate + CTP (R00571, EC 6.3.4.2). Catalysed by CTP synthase: pyrG (WT74_11020). Alternatively: ATP + UTP + L-Glutamine + H2O <=> ADP + Orthophosphate + CTP + L-Glutamate (R00573, EC 6.3.4.2). Catalysed by CTP synthase: pyrG.
Step 4: CTP <=> CDP. ATP + CDP <=> ADP + CTP (R00570, EC 2.7.4.6). Catalysed by nucleoside-diphosphate kinase: WT74_09525.

Reaction sequence 34
Step 1: Sedoheptulose 7-phosphate <=> D-glycero-beta-D-manno-Heptose 7-phosphate (R05645, EC 5.3.1.28). Catalysed by D-sedoheptulose 7-phosphate isomerase: WT74_01365.
Step 2: D-glycero-beta-D-manno-Heptose 7-phosphate <=> D-glycero-beta-D-manno-Heptose 1,7-bisphosphate. ATP + D-glycero-beta-D-manno-Heptose 7-phosphate <=> ADP + D-glycero-beta-D-manno-Heptose 1,7-bisphosphate (R05646, EC 2.7.1.167). Catalysed by D-glycero-beta-D-manno-heptose-7-phosphate kinase: WT74_05250.
Step 3: D-glycero-beta-D-manno-Heptose 1,7-bisphosphate <=> D-glycero-beta-D-manno-Heptose 1-phosphate. D-glycero-beta-D-manno-Heptose 1,7-bisphosphate + H2O <=> D-glycero-beta-D-manno-Heptose 1-phosphate + Orthophosphate (R05647, EC 3.1.3.82). Catalysed by D-glycero-D-manno-heptose 1,7-bisphosphate phosphatase: WT74_14310.
Step 4: D-glycero-beta-D-manno-Heptose 1-phosphate <=> ADP-D-glycero-beta-D-manno-heptose. ATP + D-glycero-beta-D-manno-Heptose 1-phosphate <=> Diphosphate + ADP-D-glycero-beta-D-manno-heptose (R05644, EC 2.7.7.70). Catalysed by D-glycero-beta-D-manno-heptose 1-phosphate adenylyltransferase: WT74_15385.
Step 5: ADP-D-glycero-beta-D-manno-heptose <=> ADP-L-glycero-beta-D-manno-heptose (R05176, EC 5.1.3.20). Catalysed by ADP-L-glycero-D-manno-heptose 6-epimerase: WT74_05255.

Reaction sequence 35
Step 1: L-Tyrosine <=> 3-(4-Hydroxyphenyl)pyruvate. L-Tyrosine + 2-Oxoglutarate <=> 3-(4-Hydroxyphenyl)pyruvate + L-Glutamate (R00734, EC 2.6.1.57, 2.6.1.9). Catalysed by histidinol-phosphate aminotransferase: WT74_02105, WT74_14870; aromatic-amino-acid transaminase: WT74_11305, WT74_11675, WT74_26145.
Step 2: 3-(4-Hydroxyphenyl)pyruvate <=> Homogentisate. 3-(4-Hydroxyphenyl)pyruvate + Oxygen <=> Homogentisate + CO2 (R02521, EC 1.13.11.27). Catalysed by 4-hydroxyphenylpyruvate dioxygenase: WT74_01550, WT74_26395.
Step 3: Homogentisate <=> 4-Maleylacetoacetate. Homogentisate + Oxygen <=> 4-Maleylacetoacetate (R02519, EC 1.13.11.5). Catalysed by homogentisate 1,2-dioxygenase: WT74_04010.

This pathway is Metabolic pathways - Burkholderia stagnalis.
KEGG pathway bstg01100
